A KEGG organism pathway
Organism: Lactobacillus gallinarum (Prokaryotes > Bacteria > Bacilli > Lactobacillus)
The steps and any description are KEGG's general ones. This genome's genes are matched to them by orthology.

Reaction sequence 1
1. Glycerone phosphate <=> D-Glyceraldehyde 3-phosphate. D-Glyceraldehyde 3-phosphate <=> Glycerone phosphate (R01015, EC 5.3.1.1). Catalysed by triosephosphate isomerase (TIM): tpiA (AO203_06300).
2. D-Glyceraldehyde 3-phosphate <=> 3-Phospho-D-glyceroyl phosphate. D-Glyceraldehyde 3-phosphate + Orthophosphate + NAD+ <=> 3-Phospho-D-glyceroyl phosphate + NADH + H+ (R01061, EC 1.2.1.12). Catalysed by glyceraldehyde 3-phosphate dehydrogenase (phosphorylating): AO203_06290.
3. 3-Phospho-D-glyceroyl phosphate <=> 3-Phospho-D-glycerate. ATP + 3-Phospho-D-glycerate <=> ADP + 3-Phospho-D-glyceroyl phosphate (R01512, EC 2.7.2.3). Catalysed by phosphoglycerate kinase: AO203_06295.
4. 3-Phospho-D-glycerate <=> 2-Phospho-D-glycerate. 2-Phospho-D-glycerate <=> 3-Phospho-D-glycerate (R01518, EC 5.4.2.11). Catalysed by 2,3-bisphosphoglycerate-dependent phosphoglycerate mutase: AO203_01230, gpmA (AO203_02005).
5. 2-Phospho-D-glycerate <=> Phosphoenolpyruvate. 2-Phospho-D-glycerate <=> Phosphoenolpyruvate + H2O (R00658, EC 4.2.1.11). Catalysed by enolase 1/2/3: AO203_07330.
6. Phosphoenolpyruvate => Pyruvate. ATP + Pyruvate <=> ADP + Phosphoenolpyruvate (R00200, EC 2.7.1.40). Catalysed by pyruvate kinase: AO203_07735.

Reaction sequence 2
1. beta-D-Glucose 6-phosphate => D-Glucono-1,5-lactone 6-phosphate. beta-D-Glucose 6-phosphate + NADP+ <=> D-Glucono-1,5-lactone 6-phosphate + NADPH + H+ (R02736, EC 1.1.1.363, 1.1.1.49). Catalysed by glucose-6-phosphate 1-dehydrogenase: AO203_00810. Alternatively: beta-D-Glucose 6-phosphate + NAD+ <=> D-Glucono-1,5-lactone 6-phosphate + NADH + H+ (R10907, EC 1.1.1.363). Catalysed by glucose-6-phosphate 1-dehydrogenase: AO203_00810.
2. D-Glucono-1,5-lactone 6-phosphate => 6-Phospho-D-gluconate. D-Glucono-1,5-lactone 6-phosphate + H2O <=> 6-Phospho-D-gluconate (R02035, EC 3.1.1.31). Catalysed by 6-phosphogluconolactonase: AO203_06045.
3. 6-Phospho-D-gluconate => D-Ribulose 5-phosphate. 6-Phospho-D-gluconate + NADP+ <=> D-Ribulose 5-phosphate + CO2 + NADPH + H+ (R01528, EC 1.1.1.44). Catalysed by 6-phosphogluconate dehydrogenase: AO203_03200. Alternatively: 6-Phospho-D-gluconate + NAD+ <=> D-Ribulose 5-phosphate + CO2 + NADH + H+ (R10221, EC 1.1.1.343). Catalysed by 6-phosphogluconate dehydrogenase: AO203_03200.

Reaction sequence 3
1. L-Serine => O-Acetyl-L-serine. L-Serine + Acetyl-CoA <=> O-Acetyl-L-serine + CoA (R00586, EC 2.3.1.30). Catalysed by serine O-acetyltransferase: AO203_04575; serine O-acetyltransferase: AO203_09895.
2. O-Acetyl-L-serine + Hydrogen sulfide => L-Cysteine. O-Acetyl-L-serine + Hydrogen sulfide <=> L-Cysteine + Acetate (R00897, EC 2.5.1.47). Catalysed by cysteine synthase: AO203_04585, AO203_09900.

Reaction sequence 4
1. Acetyl-CoA <=> Acetyl phosphate. Acetyl-CoA + Orthophosphate <=> CoA + Acetyl phosphate (R00230, EC 2.3.1.8). Catalysed by phosphate acetyltransferase: eutD (AO203_06335).
2. Acetyl phosphate <=> Acetate. ATP + Acetate <=> ADP + Acetyl phosphate (R00315, EC 2.7.2.1). Catalysed by acetate kinase: AO203_05055, AO203_06485.

Reaction sequence 5 (genes listed for only part of it)
1. alpha-D-Glucose => alpha-D-Glucose 6-phosphate. Reaction R01786 or R02189 or R09085. No gene is listed for this step.
2. alpha-D-Glucose 6-phosphate <=> D-Fructose 6-phosphate (R13199, EC 5.3.1.9). Catalysed by glucose-6-phosphate isomerase: pgi (AO203_06525).
3. D-Fructose 6-phosphate => D-Fructose 1,6-bisphosphate. ATP + D-Fructose 6-phosphate <=> ADP + D-Fructose 1,6-bisphosphate (R00756, EC 2.7.1.11). Catalysed by 6-phosphofructokinase 1: AO203_07730.
4. D-Fructose 1,6-bisphosphate <=> Glycerone phosphate + D-Glyceraldehyde 3-phosphate (R01068, EC 4.1.2.13). Catalysed by fructose-bisphosphate aldolase, class II: AO203_00230.
5. Glycerone phosphate <=> D-Glyceraldehyde 3-phosphate. Reaction R01015 (tpiA), as in step 1 of reaction sequence 1.
6. D-Glyceraldehyde 3-phosphate <=> 3-Phospho-D-glyceroyl phosphate. Reaction R01061 (AO203_06290), as in step 2 of reaction sequence 1.
7. 3-Phospho-D-glyceroyl phosphate <=> 3-Phospho-D-glycerate. Reaction R01512 (AO203_06295), as in step 3 of reaction sequence 1.
8. 3-Phospho-D-glycerate <=> 2-Phospho-D-glycerate. Reaction R01518 (AO203_01230, gpmA), as in step 4 of reaction sequence 1.
9. 2-Phospho-D-glycerate <=> Phosphoenolpyruvate. Reaction R00658 (AO203_07330), as in step 5 of reaction sequence 1.
10. Phosphoenolpyruvate => Pyruvate. Reaction R00200 (AO203_07735), as in step 6 of reaction sequence 1.

Reaction sequence 6 (genes listed for only part of it)
1. beta-D-Glucose 6-phosphate => D-Glucono-1,5-lactone 6-phosphate. Reaction R02736 (AO203_00810), as in step 1 of reaction sequence 2. Alternatively: Reaction R10907 (AO203_00810), as in step 1 of reaction sequence 2.
2. D-Glucono-1,5-lactone 6-phosphate => 6-Phospho-D-gluconate. Reaction R02035 (AO203_06045), as in step 2 of reaction sequence 2.
3. 6-Phospho-D-gluconate => D-Ribulose 5-phosphate. Reaction R01528 (AO203_03200), as in step 3 of reaction sequence 2. Alternatively: Reaction R10221 (AO203_03200), as in step 3 of reaction sequence 2.
4. D-Ribulose 5-phosphate <=> D-Xylulose 5-phosphate (R01529, EC 5.1.3.1). Catalysed by ribulose-phosphate 3-epimerase: AO203_10240.
5. From the product of step 3: D-Ribulose 5-phosphate <=> D-Ribose 5-phosphate. D-Ribose 5-phosphate <=> D-Ribulose 5-phosphate (R01056, EC 5.3.1.6). Catalysed by ribose 5-phosphate isomerase A: AO203_05640.
6. D-Ribose 5-phosphate + D-Xylulose 5-phosphate <=> Sedoheptulose 7-phosphate + D-Glyceraldehyde 3-phosphate. Reaction R01641. No gene is listed for this step.
7. Sedoheptulose 7-phosphate + D-Glyceraldehyde 3-phosphate <=> D-Erythrose 4-phosphate + D-Fructose 6-phosphate. Reaction R08575. No gene is listed for this step.
8. D-Erythrose 4-phosphate + D-Xylulose 5-phosphate <=> D-Fructose 6-phosphate + D-Glyceraldehyde 3-phosphate. Reaction R01067. No gene is listed for this step.
9. D-Fructose 6-phosphate <=> alpha-D-Glucose 6-phosphate. Reaction R13199 (pgi), as in step 2 of reaction sequence 5.
10. alpha-D-Glucose 6-phosphate <=> beta-D-Glucose 6-phosphate (R02739, EC 5.3.1.9). Catalysed by glucose-6-phosphate isomerase: pgi.

Reaction sequence 7 (genes listed for only part of it)
1. 3-Phospho-D-glycerate => 3-Phosphonooxypyruvate. 3-Phospho-D-glycerate + NAD+ <=> 3-Phosphonooxypyruvate + NADH + H+ (R01513, EC 1.1.1.95). Catalysed by D-3-phosphoglycerate dehydrogenase / 2-oxoglutarate reductase: AO203_02815.
2. 3-Phosphonooxypyruvate => O-Phospho-L-serine. O-Phospho-L-serine + 2-Oxoglutarate <=> 3-Phosphonooxypyruvate + L-Glutamate (R04173, EC 2.6.1.52). Catalysed by phosphoserine aminotransferase: AO203_02820.
3. O-Phospho-L-serine => L-Serine. Reaction R00582. No gene is listed for this step.

Further reactions
* Acetyl-CoA => Malonyl-CoA. ATP + Acetyl-CoA + HCO3- <=> ADP + Orthophosphate + Malonyl-CoA (R00742, EC 6.4.1.2). Catalysed by acetyl-CoA carboxylase, biotin carboxylase subunit: AO203_04670; acetyl-CoA carboxylase carboxyl transferase subunit alpha: AO203_04680, AO203_07910; acetyl-CoA carboxylase carboxyl transferase subunit beta: AO203_04675; acetyl-CoA carboxylase biotin carboxyl carrier protein: AO203_04660.
* Fumarate <=> (S)-Malate. (S)-Malate <=> Fumarate + H2O (R01082, EC 4.2.1.2). Catalysed by fumarate hydratase, class II: AO203_07430.
* Acetoacetyl-CoA <=> Acetyl-CoA. 2 Acetyl-CoA <=> CoA + Acetoacetyl-CoA (R00238, EC 2.3.1.9). Catalysed by acetyl-CoA C-acetyltransferase: AO203_05895.
* Phosphoenolpyruvate => Oxaloacetate. Orthophosphate + Oxaloacetate <=> H2O + Phosphoenolpyruvate + CO2 (R00345, EC 4.1.1.31). Catalysed by phosphoenolpyruvate carboxylase: AO203_08715.
* D-Erythrose 4-phosphate + Glycerone phosphate => Sedoheptulose 1,7-bisphosphate. Sedoheptulose 1,7-bisphosphate <=> Glycerone phosphate + D-Erythrose 4-phosphate (R01829, EC 4.1.2.13). Catalysed by fructose-bisphosphate aldolase, class II: AO203_00230.
* Glycine => L-Serine. 5,10-Methylenetetrahydrofolate + Glycine + H2O <=> Tetrahydrofolate + L-Serine (R00945, EC 2.1.2.1). Catalysed by glycine hydroxymethyltransferase: glyA (AO203_01695).
* Formate + Tetrahydrofolate => 10-Formyltetrahydrofolate. Tetrahydrofolate + Formate + ATP <=> ADP + Orthophosphate + 10-Formyltetrahydrofolate (R00943, EC 6.3.4.3). Catalysed by formate--tetrahydrofolate ligase: AO203_09135, AO203_11535.
* 10-Formyltetrahydrofolate => 5,10-Methenyltetrahydrofolate. 5,10-Methenyltetrahydrofolate + H2O <=> 10-Formyltetrahydrofolate + H+ (R01655, EC 3.5.4.9). Catalysed by methylenetetrahydrofolate dehydrogenase (NADP+) / methenyltetrahydrofolate cyclohydrolase: AO203_10330, AO203_10340.
* 5,10-Methenyltetrahydrofolate => 5,10-Methylenetetrahydrofolate. 5,10-Methylenetetrahydrofolate + NADP+ <=> 5,10-Methenyltetrahydrofolate + NADPH (R01220, EC 1.5.1.5). Catalysed by methylenetetrahydrofolate dehydrogenase (NADP+) / methenyltetrahydrofolate cyclohydrolase: AO203_10330, AO203_10340.
* 5,10-Methylenetetrahydrofolate => 5-Methyltetrahydrofolate. 5-Methyltetrahydrofolate + NAD+ <=> 5,10-Methylenetetrahydrofolate + NADH + H+ (R07168, EC 1.5.1.54). Catalysed by methylenetetrahydrofolate reductase (NADH): AO203_04735.
* D-Ribose 5-phosphate <=> 5-Phospho-alpha-D-ribose 1-diphosphate. ATP + D-Ribose 5-phosphate <=> AMP + 5-Phospho-alpha-D-ribose 1-diphosphate (R01049, EC 2.7.6.1). Catalysed by ribose-phosphate pyrophosphokinase: AO203_01800, AO203_02285.
* alpha-D-Glucose 6-phosphate <=> beta-D-Fructose 6-phosphate (R02740, EC 5.3.1.9). Catalysed by glucose-6-phosphate isomerase: pgi.
* L-Serine => Ammonia + Pyruvate. L-Serine <=> Pyruvate + Ammonia (R00220, EC 4.3.1.17). Catalysed by L-serine dehydratase: AO203_10755, AO203_10760.
* D-Gluconic acid => 6-Phospho-D-gluconate. ATP + D-Gluconic acid <=> ADP + 6-Phospho-D-gluconate (R01737, EC 2.7.1.12). Catalysed by gluconokinase: AO203_01160.

The pathway described above: Carbon metabolism - Lactobacillus gallinarum
KEGG pathway lgl01200
Class: Pathway map

Carbon metabolism is the most basic aspect of life. This map presents an overall view of central carbon metabolism, where the number of carbons is shown for each compound denoted by a circle, excluding a cofactor (CoA, CoM, THF, or THMPT) that is replaced by an asterisk. The map contains carbon utilization pathways of glycolysis (map00010), pentose phosphate pathway (map00030), and citrate cycle (map00020), and six known carbon fixation pathways (map00710 and map00720) as well as some pathways of methane metabolism (map00680). The six carbon fixation pathways are: (1) reductive pentose phosphate cycle (Calvin cycle) in plants and cyanobacteria that perform oxygenic photosynthesis, (2) reductive citrate cycle in photosynthetic green sulfur bacteria and some chemolithoautotrophs, (3) 3-hydroxypropionate bi-cycle in photosynthetic green nonsulfur bacteria, two variants of 4-hydroxybutyrate pathways in Crenarchaeota called (4) hydroxypropionate-hydroxybutyrate cycle and (5) dicarboxylate-hydroxybutyrate cycle, and (6) reductive acetyl-CoA pathway in methanogenic bacteria.

Modules complete in this genome
* Cysteine biosynthesis, serine => cysteine (M00021)
* Glycolysis, core module involving three-carbon compounds (M00002)
* PRPP biosynthesis, ribose-5P => PRPP (M00005)
* Pentose phosphate pathway, oxidative phase, glucose-6P => ribulose-5P (M00006)
* Phosphate acetyltransferase-acetate kinase pathway, acetyl-CoA => acetate (M00579)
